A KEGG organism pathway
Organism: Salmonella enterica subsp. enterica serovar Typhimurium 14028S (Prokaryotes > Bacteria > Enterobacteria > Salmonella)
Derived from the reference map by orthology, which does not show that the pathway is active here.

Reactions:
- Chorismate <=> Isochorismate (R01717, EC 5.4.4.2). Catalysed by isochorismate synthase: entC (STM14_0693); menaquinone-specific isochorismate synthase: menF (STM14_2848).
- Isochorismate => (2S,3S)-2,3-Dihydro-2,3-dihydroxybenzoate. Isochorismate + H2O <=> (2S,3S)-2,3-Dihydro-2,3-dihydroxybenzoate + Pyruvate (R03037, EC 3.3.2.1). Catalysed by bifunctional isochorismate lyase / aryl carrier protein: entB (STM14_0695).
- (2S,3S)-2,3-Dihydro-2,3-dihydroxybenzoate => 2,3-Dihydroxybenzoate. (2S,3S)-2,3-Dihydro-2,3-dihydroxybenzoate + NAD+ <=> 2,3-Dihydroxybenzoate + NADH + H+ (R01505, EC 1.3.1.28). Catalysed by 2,3-dihydro-2,3-dihydroxybenzoate dehydrogenase: entA (STM14_0696).
- 2,3-Dihydroxybenzoate => Enterochelin. 6 ATP + 3 2,3-Dihydroxybenzoate + 3 L-Serine <=> Enterochelin + 6 AMP + 6 Diphosphate (R07644, EC 6.3.2.14). Catalysed by bifunctional isochorismate lyase / aryl carrier protein: entB; enterobactin synthetase component D / holo-[acyl-carrier protein] synthase: entD (STM14_0681); 2,3-dihydroxybenzoate---[aryl-carrier protein] ligase: entE (STM14_0694); L-serine---[L-seryl-carrier protein] ligase: entF (STM14_0686).

Other genes on the map:
- ybdB (STM14_0697): hypothetical protein [K24147]

This pathway is Biosynthesis of siderophore group nonribosomal peptides - Salmonella enterica subsp. enterica serovar Typhimurium 14028S.
KEGG pathway seo01053
Class: Metabolism > Metabolism of terpenoids and polyketides
